Pyruvate Metabolism in Saccharomyces cerevisiae S288C
Subsystem of iMM904_NADcorrected_1127_FTHFLm_YPD (tlawrence3/Tasmanian-Devil), a genome-scale metabolic model of Saccharomyces cerevisiae S288C. It holds 15 reactions and 19 genes.

1. alcohol dehydrogenase reverse rxn acetaldehyde ethanol mitochondrial (ALCD2irm), EC 1.1.1.1, 1.1.1.71
   Acetaldehyde + H + Nicotinamide adenine dinucleotide reduced -> Ethanol + NAD+  (mitochondrion)
   Genes: ADH3 [YMR083W]

2. aldehyde dehydrogenase acetylaldehyde NAD mitochondrial (ALDD2xm), EC 1.2.1.3, 1.2.1.5
   Acetaldehyde + H2O + NAD+ -> Acetate + 2 H + Nicotinamide adenine dinucleotide reduced  (mitochondrion)
   Genes: ALD4 [YOR374W]

3. acetyl CoA synthetase (ACSm), EC 6.2.1.1
   Acetate + ATP + Coenzyme_A -> Acetyl_CoA + AMP + Diphosphate  (mitochondrion)
   Genes: ACS1 [YAL054C]

4. acetyl CoA hydrolase mitochondrial irreversible (ACOAHim), EC 3.1.2.1
   Acetyl_CoA + H2O -> Acetate + Coenzyme_A + H  (mitochondrion)
   Genes: ACH1 [YBL015W]

5. homocitrate synthase (HCITSm)
   Acetyl_CoA + 2_Oxoglutarate + H2O -> Coenzyme_A + H + 2 Hydroxybutane 1 2 4 tricarboxylate  (mitochondrion)

6. aldehyde dehydrogenase acetylaldehyde NADP mitochondrial (ALDD2ym), EC 1.2.1.-, 1.2.1.4, 1.2.1.5
   Acetaldehyde + H2O + NADP+ -> Acetate + 2 H + Nicotinamide adenine dinucleotide phosphate reduced  (mitochondrion)
   Genes: ALD5 [YER073W] or ALD4 [YOR374W]

7. D lactate dehydrogenase mitochondrial (D_LACDm)
   2 Ferricytochrome_c + D_Lactate -> 2 Ferrocytochrome_c + Pyruvate  (mitochondrion)
   Genes: (CYC1 [YJR048W] and DLD2 [YDL178W]) or (CYC7 [YEL039C] and DLD2 [YDL178W])

8. L Lactate dehydrogenase cytosolicmitochondrial (L_LACD2cm)
   2 Ferricytochrome_c [mitochondrion] + L_Lactate [cytoplasm] -> 2 Ferrocytochrome_c [mitochondrion] + Pyruvate [cytoplasm]
   Genes: (CYB2 [YML054C] and CYC7 [YEL039C]) or (CYB2 [YML054C] and CYC1 [YJR048W])

9. pyruvate decarboxylase (PYRDC), EC 4.1.1.1
   H + Pyruvate -> Acetaldehyde + CO2  (cytoplasm)
   Genes: PDC6 [YGR087C] or PDC5 [YLR134W] or PDC1 [YLR044C]

10. alcohol dehydrogenase reverse rxn acetaldehyde ethanol (ALCD2ir), EC 1.1.1.1, 1.1.1.71
   Acetaldehyde + H + Nicotinamide adenine dinucleotide reduced -> Ethanol + NAD+  (cytoplasm)
   Genes: ADH1 [YOL086C] or ADH4 [YGL256W] or ADH5 [YBR145W]

11. alcohol dehydrogenase forward rxn ethanol acetaldehyde (ALCD2if)
   Ethanol + NAD+ -> Acetaldehyde + H + Nicotinamide adenine dinucleotide reduced  (cytoplasm)
   Genes: ADH2 [YMR303C]

12. alcohol dehydrogenase ethanol (ALCD2x), EC 1.1.1.1, 1.1.1.71
   Ethanol + NAD+ <-> Acetaldehyde + H + Nicotinamide adenine dinucleotide reduced  (cytoplasm)
   Genes: SFA1 [YDL168W]

13. aldehyde dehydrogenase acetaldehyde NADP (ALDD2y), EC 1.2.1.-, 1.2.1.4, 1.2.1.5
   Acetaldehyde + H2O + NADP+ -> Acetate + 2 H + Nicotinamide adenine dinucleotide phosphate reduced  (cytoplasm)
   Genes: ALD6 [YPL061W]

14. acetyl CoA synthetase (ACS), EC 6.2.1.1
   Acetate + ATP + Coenzyme_A -> Acetyl_CoA + AMP + Diphosphate  (cytoplasm)
   Genes: ACS2 [YLR153C]

15. pyruvate decarboxylase acetoin forming (PYRDC2)
   Acetaldehyde + H + Pyruvate -> R Acetoin + CO2  (cytoplasm)
   Genes: PDC1 [YLR044C] or PDC6 [YGR087C] or PDC5 [YLR134W]

Genes: ACH1, ACS2, ACS1, ADH2, ADH1, ADH4, ADH5, ADH3, SFA1, ALD4, ALD6, ALD5, CYC1, DLD2, CYC7, CYB2, PDC6, PDC5, PDC1